Reactions with no subsystem in Xanthomonas campestris pv. campestris str. ATCC 33913
Subsystem of No description (dengxiao01/model_contorl), a genome-scale metabolic model of Xanthomonas campestris pv. campestris str. ATCC 33913. It holds 161 reactions and 148 genes.

- NADH + CO2 + 4-methyl-2-oxopentanoate ⇌ (2R,3S)-3-isopropylmalate + NAD(+) in the generic compartment 1. mnxr113436 (EC 1.1.1.85), encoded by leuB;XCC3328.
- (2S)-2-isopropylmalate ⇌ (2R,3S)-3-isopropylmalate in the generic compartment 1. mnxr113536 (EC 4.2.1.33), encoded by leuC;XCC3331 or leuD;XCC3330.
- a (2E)-enoyl-[ACP] + NADH ⇌ a 2,3-saturated acyl-[ACP] + NAD(+) in the generic compartment 1. mnxr165397 (EC 1.3.1.9), encoded by fabV;XCC0115.
- N(6)-acetyl-L-lysyl-[protein] + NAD(+) + H2O ⇌ L-lysyl-[protein] + nicotinamide + 2''-O-acetyl-ADP-D-ribose in the generic compartment 1. mnxr168371 (EC 2.3.1.286), encoded by cobB;XCC0306.
- octanoyl-[ACP] + L-lysyl-[protein] ⇌ holo-[ACP] + N(6)-octanoyl-L-lysyl-[protein] in the generic compartment 1. mnxr165895 (EC 2.3.1.181), encoded by lipB;XCC3452.
- (3R)-hydroxytetradecanoyl-[ACP] + UDP-N-acetyl-alpha-D-glucosamine ⇌ holo-[ACP] + UDP-3-O-[(3R)-3-hydroxytetradecanoyl]-N-acetyl-alpha-D-glucosamine in the generic compartment 1. mnxr165636 (EC 2.3.1.129), encoded by lpxA;XCC1361.
- holo-[ACP] + CO2 + (S)-8-amino-7-oxononanoate ⇌ 6-carboxyhexanoyl-[ACP] + L-alanine in the generic compartment 1. mnxr168152 (EC 2.3.1.47), encoded by bioF;XCC0387.
- 6-carboxyhexanoyl-[ACP] methyl ester + H2O ⇌ 6-carboxyhexanoyl-[ACP] + methanol in the generic compartment 1. mnxr168205 (EC 3.1.1.85), encoded by bioH;XCC0385.
- L-glutamyl-[protein] + methanol ⇌ [protein]-L-glutamate 5-O-methyl ester + H2O in the generic compartment 1. mnxr166262 (EC 3.1.1.61), encoded by cheB1;XCC1866 or cheB2;XCC2705.
- tRNA(Ala) + L-alanine + ATP ⇌ diphosphate + AMP + L-Alanyl-tRNA(Ala) in the generic compartment 1. mnxr165537 (EC 6.1.1.7), encoded by alaS;XCC1724.
- holo-[ACP] + a UDP-2-N,3-O-bis[(3R)-3-hydroxyacyl]-alpha-D-glucosamine ⇌ a (3R)-hydroxyacyl-[ACP] + a UDP-3-O-[(3R)-3-hydroxyacyl]-alpha-D-glucosamine in the generic compartment 1. mnxr170150, encoded by lpxD;XCC1363.
- a (2E)-enoyl-[ACP] + H2O ⇌ a (3R)-hydroxyacyl-[ACP] in the generic compartment 1. mnxr165582 (EC 4.2.1.59), encoded by fabA;XCC0582 or fabZ;XCC1362.
- 2 oxidized [2Fe-2S]-[ferredoxin] + [[Fe-S] cluster scaffold protein carrying a second [4Fe-4S](2+) cluster] + N(6)-octanoyl-L-lysyl-[protein] + 2 (S)-S-adenosyl-L-methionine ⇌ 2 reduced [2Fe-2S]-[ferredoxin] + (R)-N(6)-dihydrolipoyl-L-lysyl-[protein] + [[Fe-S] cluster scaffold protein] + 2 5'-deoxyadenosine + 2 hydrogen sulfide + 4 Fe(3+) + 2 L-methionine in the generic compartment 1. mnxr165815 (EC 2.8.1.8), encoded by lipA;XCC3451.
- (4R,5S)-dethiobiotin + 2 reduced [2Fe-2S]-[ferredoxin] + [sulfur carrier]-SH + 2 (S)-S-adenosyl-L-methionine ⇌ 2 oxidized [2Fe-2S]-[ferredoxin] + [sulfur carrier]-H + 2 5'-deoxyadenosine + biotin + 2 L-methionine in the generic compartment 1. mnxr166186 (EC 2.8.1.6), encoded by bioB;XCC0388.
- 2 oxidized [2Fe-2S]-[ferredoxin] + isopentenyl diphosphate + H2O ⇌ 2 reduced [2Fe-2S]-[ferredoxin] + (2E)-4-hydroxy-3-methylbut-2-enyl diphosphate in the generic compartment 1. mnxr166356 (EC 1.17.7.4), encoded by ispH;lytB;XCC1157.
- 2 oxidized [2Fe-2S]-[ferredoxin] + dimethylallyl diphosphate + H2O ⇌ 2 reduced [2Fe-2S]-[ferredoxin] + (2E)-4-hydroxy-3-methylbut-2-enyl diphosphate in the generic compartment 1. mnxr166373 (EC 1.17.7.4), encoded by ispH;lytB;XCC1157.
- 2 oxidized [2Fe-2S]-[ferredoxin] + 2-methyladenosine(2503) in 23S rRNA + S-adenosyl-L-homocysteine + 5'-deoxyadenosine + L-methionine ⇌ 2 reduced [2Fe-2S]-[ferredoxin] + adenosine(2503) in 23S rRNA + 2 (S)-S-adenosyl-L-methionine in the generic compartment 1. mnxr168241 (EC 2.1.1.192), encoded by rlmN;XCC1982.
- 2 oxidized [2Fe-2S]-[ferredoxin] + 2-methyladenosine(37) in tRNA + S-adenosyl-L-homocysteine + 5'-deoxyadenosine + L-methionine ⇌ 2 reduced [2Fe-2S]-[ferredoxin] + adenosine(37) in tRNA + 2 (S)-S-adenosyl-L-methionine in the generic compartment 1. mnxr168323 (EC 2.1.1.192), encoded by rlmN;XCC1982.
- adenosine(37) in tRNA + dimethylallyl diphosphate ⇌ N(6)-dimethylallyladenosine(37) in tRNA + diphosphate in the generic compartment 1. mnxr166489 (EC 2.5.1.75), encoded by miaA;XCC1715.
- N(6)-dimethylallyladenosine(37) in tRNA + [sulfur carrier]-SH + 2 (S)-S-adenosyl-L-methionine + AH2 ⇌ 2-methylsulfanyl-N(6)-dimethylallyladenosine(37) in tRNA + [sulfur carrier]-H + S-adenosyl-L-homocysteine + 5'-deoxyadenosine + A + L-methionine in the generic compartment 1. mnxr167258 (EC 2.8.4.3), encoded by miaB;XCC2328.
- 3-methylsulfanyl-L-aspartate(89)-[ribosomal protein uS12]-hydrogen + [sulfur carrier]-H + S-adenosyl-L-homocysteine + 5'-deoxyadenosine + A + L-methionine ⇌ L-aspartate(89)-[ribosomal protein uS12]-hydrogen + [sulfur carrier]-SH + 2 (S)-S-adenosyl-L-methionine + AH2 in the generic compartment 1. mnxr167263 (EC 2.8.4.4), encoded by rimO;XCC2564.
- [protein]-L-beta-isoaspartate alpha-methyl ester + S-adenosyl-L-homocysteine ⇌ [protein]-L-beta-isoaspartate + (S)-S-adenosyl-L-methionine in the generic compartment 1. mnxr165549 (EC 2.1.1.77), encoded by pcm;XCC1707.
- adenosine(1518)/adenosine(1519) in 16S rRNA + 4 (S)-S-adenosyl-L-methionine ⇌ N(6)-dimethyladenosine(1518)/N(6)-dimethyladenosine(1519) in 16S rRNA + 4 S-adenosyl-L-homocysteine in the generic compartment 1. mnxr166032 (EC 2.1.1.182), encoded by rsmA;ksgA;XCC0791.
- guanosine(2251) in 23S rRNA + (S)-S-adenosyl-L-methionine ⇌ 2'-O-methylguanosine(2251) in 23S rRNA + S-adenosyl-L-homocysteine in the generic compartment 1. mnxr166326 (EC 2.1.1.185), encoded by rlmB;XCC1519.
- a 2-methoxy-6-all-trans-polyprenyl-1,4-benzoquinol + (S)-S-adenosyl-L-methionine ⇌ a 6-methoxy-3-methyl-2-all-trans-polyprenyl-1,4-benzoquinol + S-adenosyl-L-homocysteine in the generic compartment 1. mnxr166539 (EC 2.1.1.201), encoded by ubiE;XCC3488.
- a 6-methoxy-3-methyl-2-all-trans-polyprenyl-1,4-benzoquinol + AH2 + O2 ⇌ a 3-demethylubiquinol + A + H2O in the generic compartment 1. mnxr169580 (EC 1.14.99.60), encoded by coq7;XCC0475.
- a 3-demethylubiquinol + (S)-S-adenosyl-L-methionine ⇌ a ubiquinol + S-adenosyl-L-homocysteine in the generic compartment 1. mnxr168505 (EC 2.1.1.64), encoded by ubiG;XCC2269.
- a 3-(all-trans-polyprenyl)benzene-1,2-diol + (S)-S-adenosyl-L-methionine ⇌ a 2-methoxy-6-(all-trans-polyprenyl)phenol + S-adenosyl-L-homocysteine in the generic compartment 1. mnxr166710 (EC 2.1.1.222), encoded by ubiG;XCC2269.
- guanosine(37) in tRNA + (S)-S-adenosyl-L-methionine ⇌ N(1)-methylguanosine(37) in tRNA + S-adenosyl-L-homocysteine in the generic compartment 1. mnxr167225 (EC 2.1.1.228), encoded by trmD;XCC1201.
- a menaquinol + S-adenosyl-L-homocysteine ⇌ a 2-demethylmenaquinol + (S)-S-adenosyl-L-methionine in the generic compartment 1. mnxr168197 (EC 2.1.1.163), encoded by ubiE;XCC3488.
- 7-aminomethyl-7-carbaguanosine(34) in tRNA + (S)-S-adenosyl-L-methionine ⇌ epoxyqueuosine(34) in tRNA + adenine + L-methionine in the generic compartment 1. mnxr166753 (EC 2.4.99.17), encoded by queA;XCC2379.
- queuosine(34) in tRNA + A + H2O ⇌ epoxyqueuosine(34) in tRNA + AH2 in the generic compartment 1. mnxr166754 (EC 1.17.99.6), encoded by queG;XCC2302.
- AH2 + NH4(+) + a 2-oxocarboxylate ⇌ A + a D-alpha-amino acid + H2O in the generic compartment 1. mnxr165931, encoded by dadA;XCC3648.
- AH2 + pyruvate ⇌ A + (S)-lactate in the generic compartment 1. mnxr168744, encoded by lldD;XCC0106.
- L-cysteinyl-[protein] + 2-thiouridine(34) in tRNA + diphosphate + A + AMP ⇌ S-sulfanyl-L-cysteinyl-[protein] + uridine(34) in tRNA + AH2 + ATP in the generic compartment 1. mnxr168982 (EC 2.8.1.13), encoded by mnmA;trmU;XCC1964.
- (8S)-3',8-cyclo-7,8-dihydroguanosine 5'-triphosphate + 5'-deoxyadenosine + A + L-methionine ⇌ (S)-S-adenosyl-L-methionine + GTP + AH2 in the generic compartment 1. mnxr169382 (EC 4.1.99.22), encoded by moaA;XCC0995.
- N(7)-methylguanosine(46) in tRNA + S-adenosyl-L-homocysteine ⇌ guanosine(46) in tRNA + (S)-S-adenosyl-L-methionine in the generic compartment 1. mnxr168206 (EC 2.1.1.33), encoded by trmB;XCC3151.
- uridine(2552) in 23S rRNA + (S)-S-adenosyl-L-methionine ⇌ 2'-O-methyluridine(2552) in 23S rRNA + S-adenosyl-L-homocysteine in the generic compartment 1. mnxr168209 (EC 2.1.1.166), encoded by rlmE;ftsJ;rrmJ;XCC1712.
- guanosine(527) in 16S rRNA + (S)-S-adenosyl-L-methionine ⇌ N(7)-methylguanosine(527) in 16S rRNA + S-adenosyl-L-homocysteine in the generic compartment 1. mnxr168212 (EC 2.1.1.170), encoded by rsmG;XCC4041.
- guanosine(2445) in 23S rRNA + (S)-S-adenosyl-L-methionine ⇌ N(2)-methylguanosine(2445) in 23S rRNA + S-adenosyl-L-homocysteine in the generic compartment 1. mnxr168214 (EC 2.1.1.173), encoded by rlmL;XCC1545.
- 5-methylcytidine(967) in 16S rRNA + S-adenosyl-L-homocysteine ⇌ cytidine(967) in 16S rRNA + (S)-S-adenosyl-L-methionine in the generic compartment 1. mnxr168216 (EC 2.1.1.176), encoded by rsmB;rrmB;sun;XCC3747.
- pseudouridine(1915) in 23S rRNA + (S)-S-adenosyl-L-methionine ⇌ N(3)-methylpseudouridine(1915) in 23S rRNA + S-adenosyl-L-homocysteine in the generic compartment 1. mnxr168217 (EC 2.1.1.177), encoded by rlmH;XCC2613.
- cytidine(2498) in 23S rRNA + (S)-S-adenosyl-L-methionine ⇌ 2'-O-methylcytidine(2498) in 23S rRNA + S-adenosyl-L-homocysteine in the generic compartment 1. mnxr168225 (EC 2.1.1.186), encoded by rlmM;XCC0816.
- L-glutaminyl-[peptide chain release factor] + (S)-S-adenosyl-L-methionine ⇌ N(5)-methyl-L-glutaminyl-[peptide chain release factor] + S-adenosyl-L-homocysteine in the generic compartment 1. mnxr168236 (EC 2.1.1.297), encoded by prmC;hemK;XCC0835.
- 5-methyluridine(1939) in 23S rRNA + S-adenosyl-L-homocysteine ⇌ uridine(1939) in 23S rRNA + (S)-S-adenosyl-L-methionine in the generic compartment 1. mnxr168239 (EC 2.1.1.190), encoded by rlmD;rumA;XCC1277.
- cytidine(1402) in 16S rRNA + (S)-S-adenosyl-L-methionine ⇌ N(4)-methylcytidine(1402) in 16S rRNA + S-adenosyl-L-homocysteine in the generic compartment 1. mnxr168244 (EC 2.1.1.199), encoded by rsmH;mraW;XCC0718.
- N(2)-methylguanosine(2069) in 23S rRNA + S-adenosyl-L-homocysteine ⇌ guanosine(2069) in 23S rRNA + (S)-S-adenosyl-L-methionine in the generic compartment 1. mnxr168398 (EC 2.1.1.264), encoded by rlmL;XCC1545.
- L-glutaminyl-[ribosomal protein uL3] + (S)-S-adenosyl-L-methionine ⇌ N(5)-methyl-L-glutaminyl-[ribosomal protein uL3] + S-adenosyl-L-homocysteine in the generic compartment 1. mnxr168597 (EC 2.1.1.298), encoded by prmB;XCC2553.
- N(6),N(6),N(6)-trimethyl-L-lysyl-[protein] + 3 S-adenosyl-L-homocysteine ⇌ L-lysyl-[protein] + 3 (S)-S-adenosyl-L-methionine in the generic compartment 1. mnxr170231, encoded by prmA;XCC0512.
- [PQQ precursor protein] + (S)-S-adenosyl-L-methionine ⇌ E-Y cross-linked-[PQQ precursor protein] + 5'-deoxyadenosine + L-methionine in the generic compartment 1. mnxr170799 (EC 1.21.98.4), encoded by pqqE;XCC2940.
- tRNA(Met) + ATP + L-methionine ⇌ diphosphate + AMP + L-Methionyl-tRNA (Met) in the generic compartment 1. mnxr165600 (EC 6.1.1.10), encoded by metG;metS;XCC1339.
- [thioredoxin]-dithiol + L-methionine (S)-S-oxide ⇌ [thioredoxin]-disulfide + L-methionine + H2O in the generic compartment 1. mnxr166062 (EC 1.8.4.11, 1.8.4.13), encoded by msrA;pms;XCC0828.
- [thioredoxin]-dithiol + 3'-phosphoadenylyl sulfate ⇌ [thioredoxin]-disulfide + adenosine 3',5'-bisphosphate + sulfite in the generic compartment 1. mnxr165485 (EC 1.8.4.8), encoded by cysH;XCC3175.
- [thioredoxin]-dithiol + L-methionyl-(S)-S-oxide-[protein] ⇌ [thioredoxin]-disulfide + L-methionyl-[protein] + H2O in the generic compartment 1. mnxr165651 (EC 1.8.4.11), encoded by msrA;pms;XCC0828.
- [thioredoxin]-dithiol + a hydroperoxide ⇌ [thioredoxin]-disulfide + a ribonucleoside + H2O in the generic compartment 1. mnxr171840 (EC 1.11.1.24), encoded by bcp;XCC1738.
- L-methionyl-[protein] + a quinone + H2O ⇌ L-methionyl-(S)-S-oxide-[protein] + a quinol in the generic compartment 1. mnxr169655, encoded by msrP;XCC1588.
- orotate + a quinol ⇌ (S)-dihydroorotate + a quinone in the generic compartment 1. mnxr166633 (EC 1.3.5.2), encoded by pyrD;XCC1788.
- L-methionyl-[protein] + a quinone + H2O ⇌ L-methionyl-(R)-S-oxide-[protein] + a quinol in the generic compartment 1. mnxr169656, encoded by msrP;XCC1588.
- NADH + 2 a quinone ⇌ 2 a 1,4-benzosemiquinone + NAD(+) in the generic compartment 1. mnxr194530, encoded by azoR;XCC0038.
- uridine(20) in tRNA + NADH ⇌ 5,6-dihydrouridine(20) in tRNA + NAD(+) in the generic compartment 1. mnxr170038 (EC 1.3.1.91), encoded by dusA;XCC3945.
- uridine(20) in tRNA + NADPH ⇌ 5,6-dihydrouridine(20) in tRNA + NADP(+) in the generic compartment 1. mnxr170037 (EC 1.3.1.91), encoded by dusA;XCC3945.
- tRNA(Glu) + (S)-4-amino-5-oxopentanoate + NADP(+) ⇌ L-Glutamyl-tRNA(Glu) + NADPH in the generic compartment 1. mnxr165528 (EC 1.2.1.70), encoded by hemA;XCC0868.
- tRNA(Glu) + ATP + L-glutamate ⇌ diphosphate + AMP + L-Glutamyl-tRNA(Glu) in the generic compartment 1. mnxr166281 (EC 6.1.1.17), encoded by gltX;gluS;XCC2686.
- a uridine in tRNA + NADPH ⇌ a 5,6-dihydrouridine in tRNA + NADP(+) in the generic compartment 1. mnxr166286, encoded by dusB;XCC0763.
- a uridine in tRNA + NADH ⇌ a 5,6-dihydrouridine in tRNA + NAD(+) in the generic compartment 1. mnxr170285, encoded by dusB;XCC0763.
- uridine(20a) in tRNA + NADH ⇌ 5,6-dihydrouridine(20a) in tRNA + NAD(+) in the generic compartment 1. mnxr170040 (EC 1.3.1.90), encoded by dusA;XCC3945.
- uridine(20a) in tRNA + NADPH ⇌ 5,6-dihydrouridine(20a) in tRNA + NADP(+) in the generic compartment 1. mnxr170039 (EC 1.3.1.90), encoded by dusA;XCC3945.
- urate + H(+) + O2 + NADPH ⇌ (S)-5-hydroxyisourate + NADP(+) + H2O in the generic compartment 1. mnxr169702, encoded by hpyO;XCC0279.
- NADP(+) + a (2R,3S)-2-alkyl-3-hydroxyalkanoate ⇌ NADPH + an (R)-2-alkyl-3-oxoalkanoate in the generic compartment 1. mnxr170366 (EC 1.1.1.412), encoded by oleD;XCC0219.
- 2 CoA + an (R)-2-alkyl-3-oxoalkanoate ⇌ an acyl-CoA + a 1,2-saturated acyl-CoA + H2O in the generic compartment 1. mnxr170614 (EC 2.3.3.20), encoded by oleA;XCC0212.
- sn-glycerol 3-phosphate + an acyl-CoA ⇌ CoA + a 1-acyl-sn-glycero-3-phosphate in the generic compartment 1. mnxr165727 (EC 2.3.1.15), encoded by plsB;XCC4128.
- 2 NADH + 2-(4-dimethylaminophenyl)diazenylbenzoate + 2 H(+) ⇌ anthranilate + N,N-dimethyl-1,4-phenylenediamine + 2 NAD(+) in the generic compartment 1. mnxr192328 (EC 1.7.1.17, 1.7.1.6), encoded by azoR;XCC0038.
- AH2 + betaine aldehyde ⇌ A + choline in the generic compartment 1. mnxr189408 (EC 1.1.99.1), encoded by betA;XCC3404.
- AH2 + H2O2 ⇌ A + 2 H2O in the generic compartment 1. mnxr189470 (EC 1.11.1.21), encoded by katG;XCC1205.
- tRNA + a D-alpha-amino acid ⇌ a D-aminoacyl-tRNA + H2O in the generic compartment 1. mnxr165638 (EC 3.1.1.96), encoded by dtd;XCC3737.
- adenosine(37) in tRNA + L-threonylcarbamoyladenylate ⇌ N(6)-L-threonylcarbamoyladenosine(37) in tRNA + AMP in the generic compartment 1. mnxr167256 (EC 2.3.1.234), encoded by tsaD;gcp;XCC3816.
- reduced + 2-C-methyl-D-erythritol 2,4-cyclic diphosphate ⇌ oxidized + (2E)-4-hydroxy-3-methylbut-2-enyl diphosphate + H2O in the generic compartment 1. mnxr168366 (EC 1.17.7.3), encoded by ispG;XCC1781.
- (R)-N(6)-dihydrolipoyl-L-lysyl-[protein] + (6R)-5,10-methylene-5,6,7,8-tetrahydrofolate + NH4(+) ⇌ (R)-N(6)-(S(8)-aminomethyldihydrolipoyl)-L-lysyl-[protein] + (6S)-5,6,7,8-tetrahydrofolate in the generic compartment 1. mnxr165842 (EC 2.1.2.10), encoded by gcvT;XCC2877.
- N-formyl-L-methionyl-tRNA(fMet) + (6S)-5,6,7,8-tetrahydrofolate ⇌ L-methionyl-tRNA(fMet) + (6S)-10-formyltetrahydrofolate in the generic compartment 1. mnxr166347 (EC 2.1.2.9), encoded by fmt;XCC3748.
- alpha-D-glucose 1-phosphate + D-gluconate ⇌ 4-O-beta-D-glucopyranosyl-D-gluconate + phosphate in the generic compartment 1. mnxr114147 (EC 2.4.1.321), encoded by XCC4077.
- N(7)-methyl-GTP + H2O ⇌ diphosphate + N(7)-methyl-GMP + H(+) in the generic compartment 1. mnxr123377, encoded by XCC1013.
- GDP + H(+) + beta-D-Man-(1->4)-beta-D-GlcA-(1->2)-alpha-D-Man-(1->3)-beta-D-Glc-(1->4)-alpha-D-Glc-di-trans,octa-cis-undecaprenyl diphosphate ⇌ GDP-alpha-D-mannose + beta-D-GlcA-(1->2)-alpha-D-Man-(1->3)-beta-D-Glc-(1->4)-alpha-D-Glc-di-trans,octa-cis-undecaprenyl diphosphate in the generic compartment 1. mnxr150611 (EC 2.4.1.251), encoded by gumI;XCC2447.
- UDP + H(+) + beta-D-GlcA-(1->2)-alpha-D-Man-(1->3)-beta-D-Glc-(1->4)-alpha-D-Glc-di-trans,octa-cis-undecaprenyl diphosphate ⇌ UDP-alpha-D-glucuronate + alpha-D-Man-(1->3)-beta-D-Glc-(1->4)-alpha-D-Glc-1-di-trans,octa-cis-undecaprenyl diphosphate in the generic compartment 1. mnxr150608 (EC 2.4.1.264), encoded by gumK;XCC2445.
- tRNA(Tyr) + ATP + L-tyrosine ⇌ diphosphate + AMP + L-Tyrosyl-tRNA(Tyr) in the generic compartment 1. mnxr165396 (EC 6.1.1.1), encoded by tyrS;XCC3842.
- tRNA(n) + a ribonucleoside 5'-diphosphate ⇌ tRNA(n+1) + phosphate in the generic compartment 1. mnxr165416 (EC 2.7.7.56), encoded by rph;XCC3251.
- tRNA(Val) + L-valine + ATP ⇌ diphosphate + AMP + L-Valyl-tRNA(Val) in the generic compartment 1. mnxr165425 (EC 6.1.1.9), encoded by valS;XCC0646.
- tRNA(Ile) + ATP + L-isoleucine ⇌ diphosphate + AMP + L-Isoleucyl-tRNA(Ile) in the generic compartment 1. mnxr165442 (EC 6.1.1.5), encoded by ileS;XCC1155.
- tRNA(Asn) + L-asparagine + ATP ⇌ diphosphate + AMP + L-Asparaginyl-tRNA(Asn) in the generic compartment 1. mnxr165450 (EC 6.1.1.22), encoded by asnS;XCC1561.
- aldehydo-D-glucose 6-phosphate ⇌ keto-D-fructose 6-phosphate in the generic compartment 1. mnxr165490 (EC 5.3.1.9), encoded by pgi;XCC1771.
- 3-oxobutanoyl-[ACP] + CO2 + CoA ⇌ acetyl-CoA + carboxyacetyl-[acyl-carrier protein] in the generic compartment 1. mnxr165509 (EC 2.3.1.180), encoded by fabH;XCC1016.
- N(6)-biotinyl-L-lysyl-[protein] + malonyl-CoA ⇌ N(6)-carboxybiotinyl-L-lysyl-[protein] + acetyl-CoA in the generic compartment 1. mnxr170349 (EC 2.1.3.15), encoded by accA;XCC1357 or accD;XCC2540.
- tRNA(Ser) + ATP + L-serine ⇌ L-seryl-tRNA(Ser) + diphosphate + AMP in the generic compartment 1. mnxr165522 (EC 6.1.1.11), encoded by serS;XCC1594.
- [protein-PII]-L-tyrosine + UTP ⇌ [protein-PII]-uridylyl-L-tyrosine + diphosphate in the generic compartment 1. mnxr165615 (EC 2.7.7.59), encoded by glnD;XCC1383.
- [protein-PII]-L-tyrosine + UMP ⇌ [protein-PII]-uridylyl-L-tyrosine + H2O in the generic compartment 1. mnxr169247, encoded by glnD;XCC1383.
- tRNA(Pro) + L-proline + ATP ⇌ diphosphate + AMP + L-Prolyl-tRNA(Pro) in the generic compartment 1. mnxr165659 (EC 6.1.1.15), encoded by proS;XCC0639.
- a tRNA precursor + 2 CTP + ATP ⇌ a tRNA with a 3' CCA end + 3 diphosphate in the generic compartment 1. mnxr165664 (EC 2.7.7.72), encoded by cca;XCC3407.
- an acyl phosphate + H2O ⇌ a carboxylate + phosphate in the generic compartment 1. mnxr165696 (EC 3.6.1.7), encoded by acyP;XCC0862.
- RX + glutathione ⇌ a halide anion + an S-substituted glutathione in the generic compartment 1. mnxr165804 (EC 2.5.1.18), encoded by gst;XCC0929.
- L-glutaminyl-[protein] + H2O ⇌ L-glutamyl-[protein] + NH4(+) in the generic compartment 1. mnxr165805 (EC 3.5.1.44), encoded by cheB1;XCC1866 or cheB2;XCC2705 or cheD;XCC1867.
- tRNA(His) + L-histidine + ATP ⇌ diphosphate + AMP + L-Histidyl-tRNA(His) in the generic compartment 1. mnxr165870 (EC 6.1.1.21), encoded by hisS;XCC1806.
- tRNA(Cys) + ATP + L-cysteine ⇌ diphosphate + AMP + L-Cysteinyl-tRNA(Cys) in the generic compartment 1. mnxr165903 (EC 6.1.1.16), encoded by cysS;XCC2251.
- ATP + a ribonucleoside 5'-diphosphate ⇌ ADP + a ribonucleoside 5'-triphosphate in the generic compartment 1. mnxr165929 (EC 2.7.4.6), encoded by ndk;XCC1981.
- RNA(n) + a ribonucleoside 5'-triphosphate ⇌ RNA(n+1) + diphosphate in the generic compartment 1. mnxr166137 (EC 2.7.7.48, 2.7.7.6), encoded by rpoA;XCC0919 or rpoB;XCC0888 or rpoC;XCC0889 or rpoZ;XCC3248.
- RNA(n) + a ribonucleoside 5'-diphosphate ⇌ RNA(n+1) + phosphate in the generic compartment 1. mnxr166188 (EC 2.7.7.8), encoded by pnp;XCC2507.
- [glutamine synthetase]-L-tyrosine + ATP ⇌ [glutamine synthetase]-O(4)-(5'-adenylyl)-L-tyrosine + diphosphate in the generic compartment 1. mnxr165954 (EC 2.7.7.42), encoded by glnE;XCC3599.
- [glutamine synthetase]-L-tyrosine + ADP ⇌ [glutamine synthetase]-O(4)-(5'-adenylyl)-L-tyrosine + phosphate in the generic compartment 1. mnxr168388 (EC 2.7.7.89), encoded by glnE;XCC3599.
- tRNA(Asp) + L-aspartate + ATP ⇌ diphosphate + AMP + L-Aspartyl-tRNA(Asp) in the generic compartment 1. mnxr166034 (EC 6.1.1.12), encoded by aspS;XCC3030.
- tRNA(Gln) + L-glutamine + ATP ⇌ diphosphate + AMP + L-Glutaminyl-tRNA(Gln) in the generic compartment 1. mnxr166071 (EC 6.1.1.18), encoded by glnS;XCC0821.
- tRNA(Arg) + ATP + L-arginine ⇌ diphosphate + AMP + L-Arginyl-tRNA(Arg) in the generic compartment 1. mnxr166084 (EC 6.1.1.19), encoded by argS;XCC3861.
- L-lysyl-tRNA(Lys) + diphosphate + AMP ⇌ tRNA(Lys) + L-lysine + ATP in the generic compartment 1. mnxr166108 (EC 6.1.1.6), encoded by lysS;lysU;XCC1853.
- cytidine(34) in tRNA(Ile2) + L-lysine + ATP ⇌ lysidine(34) in tRNA(Ile2) + diphosphate + AMP in the generic compartment 1. mnxr168393 (EC 6.3.4.19), encoded by tilS;XCC2598.
- a 1,2-diacyl-sn-glycero-3-phospho-L-serine ⇌ a 1,2-diacyl-sn-glycero-3-phosphoethanolamine + CO2 in the generic compartment 1. mnxr166110 (EC 4.1.1.65), encoded by psd;dpsD;XCC2555.
- glutathione + a 2-hydroxy carboxylate ⇌ an S-(2-hydroxyacyl)glutathione + H2O in the generic compartment 1. mnxr166173 (EC 3.1.2.6), encoded by gloB;XCC0985.
- uridine(38/39/40) in tRNA ⇌ pseudouridine(38/39/40) in tRNA in the generic compartment 1. mnxr166205 (EC 5.4.99.12), encoded by truA;XCC2546.
- diphosphate + AMP + a cis-3-alkyl-4-alkyloxetan-2-one ⇌ ATP + a (2R,3S)-2-alkyl-3-hydroxyalkanoate in the generic compartment 1. mnxr166254 (EC 6.1.3.1), encoded by oleC;XCC0218.
- CTP + 3-deoxy-alpha-D-manno-oct-2-ulosonate ⇌ CMP-3-deoxy-beta-D-manno-octulosonate + diphosphate in the generic compartment 1. mnxr166276 (EC 2.7.7.38), encoded by kdsB.
- [GlcNAc-(1->4)-Mur2Ac(oyl-L-Ala-gamma-D-Glu-L-Lys-D-Ala-D-Ala)](n)-di-trans,octa-cis-undecaprenyl diphosphate + beta-D-GlcNAc-(1->4)-Mur2Ac(oyl-L-Ala-gamma-D-Glu-L-Lys-D-Ala-D-Ala)-di-trans,octa-cis-undecaprenyl diphosphate ⇌ [GlcNAc-(1->4)-Mur2Ac(oyl-L-Ala-gamma-D-Glu-L-Lys-D-Ala-D-Ala)](n+1)-di-trans-octa-cis-undecaprenyl diphosphate + di-trans,octa-cis-undecaprenyl diphosphate in the generic compartment 1. mnxr166295 (EC 2.4.1.129), encoded by mtgA;XCC2864.
- L-histidyl-[protein] + phosphoenolpyruvate ⇌ N(pros)-phospho-L-histidyl-[protein] + pyruvate in the generic compartment 1. mnxr166304 (EC 2.7.3.9), encoded by fruB;XCC2370.
- tRNA(Trp) + ATP + L-tryptophan ⇌ diphosphate + AMP + L-Tryptophanyl-tRNA(Trp) in the generic compartment 1. mnxr166322 (EC 6.1.1.2), encoded by trpS;XCC3923.
- guanosine(34) in tRNA + 7-aminomethyl-7-carbaguanine ⇌ 7-aminomethyl-7-carbaguanosine(34) in tRNA + guanine in the generic compartment 1. mnxr166324 (EC 2.4.2.29), encoded by tgt;XCC2378.
- N-terminal N-formyl-L-methionyl-[peptide] + H2O ⇌ N-terminal L-methionyl-[peptide] + formate in the generic compartment 1. mnxr166349 (EC 3.5.1.88), encoded by def1;XCC0687 or def2;XCC3749.
- succinyl-CoA + a 3-oxo acid ⇌ succinate + a 3-oxoacyl-CoA in the generic compartment 1. mnxr166360 (EC 2.8.3.5), encoded by lpsI;wxcI;XCC0627 or lpsJ;wxcJ;XCC0628.
- tRNA(Thr) + L-threonine + ATP ⇌ diphosphate + AMP + L-Threonyl-tRNA(Thr) in the generic compartment 1. mnxr166363 (EC 6.1.1.3), encoded by thrS;XCC2463.
- 6,7-dimethyl-8-(1-D-ribityl)lumazine + H(+) + phosphate + 2 H2O ⇌ (2S)-2-hydroxy-3-oxobutyl phosphate + 5-amino-6-(D-ribitylamino)uracil in the generic compartment 1. mnxr166461 (EC 2.5.1.78), encoded by ribH;XCC0697.
- [sulfur-carrier protein ThiS]-C-terminal Gly-NH-CH2-C(O)SH + 2-iminoacetate + 1-deoxy-D-xylulose 5-phosphate ⇌ [sulfur-carrier protein ThiS]-C-terminal Gly-Gly + 2-[(2R,5Z)-2-carboxy-4-methylthiazol-5(2H)-ylidene]ethyl phosphate + 2 H2O in the generic compartment 1. mnxr166478 (EC 2.8.1.10), encoded by thiG;XCC3150.
- uridine(2457) in 23S rRNA ⇌ pseudouridine(2457) in 23S rRNA in the generic compartment 1. mnxr167544 (EC 5.4.99.20), encoded by rluE;XCC0273.
- (3R)-hydroxydecanoyl-[ACP] ⇌ (2E)-decenoyl-[ACP] + H2O in the generic compartment 1. mnxr168072, encoded by fabA;XCC0582.
- (2E)-decenoyl-[ACP] ⇌ (3Z)-decenoyl-[ACP] in the generic compartment 1. mnxr166284 (EC 5.3.3.14), encoded by fabA;XCC0582.
- uridine(2605) in 23S rRNA ⇌ pseudouridine(2605) in 23S rRNA in the generic compartment 1. mnxr168176 (EC 5.4.99.22), encoded by rluB;XCC2214.
- uridine(1911/1915/1917) in 23S rRNA ⇌ pseudouridine(1911/1915/1917) in 23S rRNA in the generic compartment 1. mnxr168177 (EC 5.4.99.23), encoded by rluD;XCC3088.
- uridine(55) in tRNA ⇌ pseudouridine(55) in tRNA in the generic compartment 1. mnxr168179 (EC 5.4.99.25), encoded by truB;XCC2509.
- uridine(13) in tRNA ⇌ pseudouridine(13) in tRNA in the generic compartment 1. mnxr168181 (EC 5.4.99.27), encoded by truD;XCC1704.
- tRNA(Sec) + ATP + L-serine ⇌ L-seryl-tRNA(Sec) + diphosphate + AMP in the generic compartment 1. mnxr168189 (EC 6.1.1.11), encoded by serS;XCC1594.
- apo-[malonate decarboxylase ACP] + 2'-(5''-triphospho-alpha-D-ribosyl)-3'-dephospho-CoA ⇌ holo-[malonate decarboxylase ACP] + diphosphate in the generic compartment 1. mnxr168198 (EC 2.7.7.66), encoded by mdcG;XCC3613.
- [(1->4)-alpha-D-glucosyl](n+2) + phosphate ⇌ [(1->4)-alpha-D-glucosyl](n) + alpha-maltose 1-phosphate in the generic compartment 1. mnxr168204 (EC 2.4.99.16), encoded by glgE;XCC0133.
- [(1->4)-alpha-D-glucosyl](n) + ADP-alpha-D-glucose ⇌ [(1->4)-alpha-D-glucosyl](n+1) + ADP in the generic compartment 1. mnxr165934 (EC 2.4.1.21), encoded by glgA;XCC0408.
- L-seryl-[isocitrate dehydrogenase] + ATP ⇌ O-phospho-L-seryl-[isocitrate dehydrogenase] + ADP in the generic compartment 1. mnxr168356 (EC 2.7.11.5), encoded by aceK;XCC3780.
- ATP + a 2'-deoxyribonucleoside 5'-diphosphate ⇌ ADP + a 2'-deoxyribonucleoside 5'-triphosphate in the generic compartment 1. mnxr168549 (EC 2.7.4.6), encoded by ndk;XCC1981.
- DNA(n) + a 2'-deoxyribonucleoside 5'-triphosphate ⇌ DNA(n+1) + diphosphate in the generic compartment 1. mnxr166212 (EC 2.7.7.31, 2.7.7.49, 2.7.7.7), encoded by dnaE2;XCC1101 or dinB;dinP;XCC0583.
- [pyruvate, water dikinase] + ADP ⇌ [pyruvate, water dikinase]-phosphate + AMP in the generic compartment 1. mnxr168789 (EC 2.7.11.33), encoded by XCC2165.
- [pyruvate, water dikinase] + diphosphate ⇌ [pyruvate, water dikinase]-phosphate + phosphate in the generic compartment 1. mnxr169242 (EC 2.7.4.28), encoded by XCC2165.
- [HPr protein]-L-serine + ATP ⇌ [HPr protein]-O-phospho-L-serine + ADP in the generic compartment 1. mnxr168911, encoded by hprK;ptsK;XCC2805.
- [HPr protein]-L-serine + diphosphate ⇌ [HPr protein]-O-phospho-L-serine + phosphate in the generic compartment 1. mnxr168912, encoded by hprK;ptsK;XCC2805.
- succinyl-CoA + L-serine ⇌ CoA + O-succinyl-L-serine in the generic compartment 1. mnxr169933 (EC 2.3.1.46), encoded by XCC2228.
- glycyl-tRNA(Ala) + H2O ⇌ tRNA(Ala) + glycine in the generic compartment 1. mnxr170128 (EC 3.1.1.96), encoded by dtd;XCC3737.
- tRNA(Gly) + glycine + ATP ⇌ diphosphate + AMP + Glycyl-tRNA(Gly) in the generic compartment 1. mnxr165773 (EC 6.1.1.14), encoded by glyQ;XCC4087 or glyS;XCC4086.
- N(6)-lipoyl-L-lysyl-[glycine-cleavage complex H protein] + glycine ⇌ (R)-N(6)-(S(8)-aminomethyldihydrolipoyl)-L-lysyl-[glycine-cleavage complex H protein] + CO2 in the generic compartment 1. mnxr166338 (EC 1.4.4.2), encoded by gcvP;XCC1112.
- L-tyrosyl-[protein] + ATP ⇌ O-(5'-adenylyl)-L-tyrosyl-[protein] + diphosphate in the generic compartment 1. mnxr170254 (EC 2.7.7.n1), encoded by selO;XCC2284.
- L-threonyl-[protein] + ATP ⇌ 3-O-(5'-adenylyl)-L-threonyl-[protein] + diphosphate in the generic compartment 1. mnxr170255 (EC 2.7.7.n1), encoded by selO;XCC2284.
- tRNA + an N-acyl-L-amino acid ⇌ N-acyl-L-alpha-aminoacyl-tRNA + H2O in the generic compartment 1. mnxr170284 (EC 3.1.1.29), encoded by pth;XCC0875.
- L-cysteinyl-[prolipoprotein] + 1,2-diacyl-sn-glycero-3-phospho-(1'-sn-glycerol) ⇌ S-1,2-diacyl-sn-glyceryl-L-cysteinyl-[prolipoprotein] + sn-glycerol 1-phosphate in the generic compartment 1. mnxr170772 (EC 2.5.1.145), encoded by lgt;XCC0786.
- 3-O-(5'-adenylyl)-L-seryl-[protein] + diphosphate ⇌ L-seryl-[protein] + ATP in the generic compartment 1. mnxr171047, encoded by selO;XCC2284.
- phospho-5'-(DNA) + (DNA)-3'-(deoxyribonucleoside 5'-phosphate)-(2,3-dehydro-2,3-deoxyribose 5'-phosphate) ⇌ (DNA)-(deoxyribonucleoside 5'-phosphate)-(deoxyribose 5'-phosphate)-(deoxyribonucleoside 5'-phosphate) in the generic compartment 1. mnxr194631 (EC 4.2.99.18), encoded by mutM;fpg;XCC4147.
- [protein]-peptidylproline (omega=0) ⇌ [protein]-peptidylproline (omega=180) in the generic compartment 1. reac80699395, encoded by surA;XCC0793 or tig;XCC0974.
- tRNA(Leu) + L-leucine + ATP ⇌ diphosphate + AMP + L-Leucyl-tRNA(Leu) in the generic compartment 1. mnxr165482 (EC 6.1.1.4), encoded by leuS;XCC2620.
- N-terminal L-lysyl-[protein] + L-Leucyl-tRNA(Leu) ⇌ N-terminal L-leucyl-L-lysyl-[protein] + tRNA(Leu) in the generic compartment 1. mnxr165527 (EC 2.3.2.6), encoded by aat;XCC1969.
- N-terminal L-leucyl-L-glutamyl-[protein] + tRNA(Leu) ⇌ N-terminal L-glutamyl-[protein] + L-Leucyl-tRNA(Leu) in the generic compartment 1. mnxr169497 (EC 2.3.2.29), encoded by bpt;ate1;XCC1141.
- N-terminal L-leucyl-L-arginyl-[protein] + tRNA(Leu) ⇌ N-terminal L-arginyl-[protein] + L-Leucyl-tRNA(Leu) in the generic compartment 1. mnxr169498 (EC 2.3.2.6), encoded by aat;XCC1969.
- N-terminal L-aspartyl-[protein] + L-Leucyl-tRNA(Leu) ⇌ N-terminal L-leucyl-L-aspartyl-[protein] + tRNA(Leu) in the generic compartment 1. mnxr169499 (EC 2.3.2.29), encoded by bpt;ate1;XCC1141.
- tRNA(Phe) + ATP + L-phenylalanine ⇌ diphosphate + AMP + L-Phenylalanyl-tRNA(Phe) in the generic compartment 1. mnxr166021 (EC 6.1.1.20), encoded by pheS;XCC2459 or pheT;XCC2458.
- an N-terminal L-alpha-aminoacyl-[protein] + L-Phenylalanyl-tRNA(Phe) ⇌ an N-terminal L-phenylalanyl-L-alpha-aminoacyl-[protein] + tRNA(Phe) in the generic compartment 1. mnxr168370 (EC 2.3.2.6), encoded by aat;XCC1969.